Pathway: Metabolic pathways - Gordonia bronchialis (part 6 of 8)
KEGG pathway gbr01100
Organism: Gordonia bronchialis (Prokaryotes > Bacteria > Actinomycetota > Gordonia)
The steps and any description are KEGG's general ones. This genome's genes are matched to them by orthology.

Further reactions
* Ubiquinone + NADH + H+ => Ubiquinol + NAD+. Ubiquinone + NADH + H+ + 4 H+ <=> Ubiquinol + NAD+ + 4 H+ (R11945, EC 7.1.1.2). Catalysed by NADH-quinone oxidoreductase subunit A: Gbro_0401; NADH-quinone oxidoreductase subunit B: Gbro_0400; NADH-quinone oxidoreductase subunit C: Gbro_0399; NADH-quinone oxidoreductase subunit D: Gbro_0398; NADH-quinone oxidoreductase subunit F: Gbro_0397; NADH-quinone oxidoreductase subunit G: Gbro_0396; NADH-quinone oxidoreductase subunit H: Gbro_0395; NADH-quinone oxidoreductase subunit I: Gbro_0394; NADH-quinone oxidoreductase subunit J: Gbro_0393; NADH-quinone oxidoreductase subunit K: Gbro_0392; NADH-quinone oxidoreductase subunit L: Gbro_0391; NADH-quinone oxidoreductase subunit M: Gbro_0390; NADH-quinone oxidoreductase subunit N: Gbro_0389.
* D-Ribose 5-phosphate <=> 5-Phospho-alpha-D-ribose 1-diphosphate. ATP + D-Ribose 5-phosphate <=> AMP + 5-Phospho-alpha-D-ribose 1-diphosphate (R01049, EC 2.7.6.1). Catalysed by ribose-phosphate pyrophosphokinase: Gbro_1545.
* D-Ribose 5-phosphate + D-Glyceraldehyde 3-phosphate + L-Glutamine <=> Pyridoxal phosphate. D-Ribose 5-phosphate + D-Glyceraldehyde 3-phosphate + L-Glutamine <=> Pyridoxal phosphate + L-Glutamate + 3 H2O + Orthophosphate (R10089, EC 4.3.3.6). Catalysed by pyridoxal 5'-phosphate synthase pdxS subunit: Gbro_2293; pyridoxal 5'-phosphate synthase pdxT subunit: Gbro_2298.
* 2-Oxoadipate <=> Glutaryl-CoA. 2-Oxoadipate + CoA + NAD+ <=> Glutaryl-CoA + CO2 + NADH + H+ (R01933, EC 1.2.1.-). Catalysed by dihydrolipoyl dehydrogenase: Gbro_0745.
* Malonyl-[acyl-carrier protein] + Hexadecanoyl-[acp] <=> 3-Oxostearoyl-[acp]. Hexadecanoyl-[acp] + Malonyl-[acyl-carrier protein] <=> 3-Oxostearoyl-[acp] + Acyl-carrier protein + CO2 (R07762, EC 2.3.1.-). Catalysed by fatty acid synthase, bacteria type: Gbro_1994.
* 3-Oxostearoyl-[acp] <=> (3R)-3-Hydroxyoctadecanoyl-[acyl-carrier protein]. 3-Oxostearoyl-[acp] + NADPH + H+ <=> (3R)-3-Hydroxyoctadecanoyl-[acyl-carrier protein] + NADP+ (R07763, EC 1.1.1.100, 2.3.1.-). Catalysed by 3-oxoacyl-[acyl-carrier protein] reductase: Gbro_1547, Gbro_1699, Gbro_3839, Gbro_4185, Gbro_4454, Gbro_4594; fatty acid synthase, bacteria type: Gbro_1994.
* (3R)-3-Hydroxyoctadecanoyl-[acyl-carrier protein] <=> (2E)-Octadecenoyl-[acp]. (3R)-3-Hydroxyoctadecanoyl-[acyl-carrier protein] <=> (2E)-Octadecenoyl-[acp] + H2O (R07764, EC 2.3.1.-). Catalysed by fatty acid synthase, bacteria type: Gbro_1994.
* (2E)-Octadecenoyl-[acp] <=> Octadecanoyl-[acyl-carrier protein]. (2E)-Octadecenoyl-[acp] + NADH + H+ <=> Octadecanoyl-[acyl-carrier protein] + NAD+ (R07765, EC 2.3.1.-). Catalysed by fatty acid synthase, bacteria type: Gbro_1994.
* Retinol <=> Retinal. Retinol + NAD+ <=> Retinal + NADH + H+ (R02124, EC 1.1.1.1). Catalysed by S-(hydroxymethyl)glutathione dehydrogenase / alcohol dehydrogenase: Gbro_3128; alcohol dehydrogenase, propanol-preferring: Gbro_0581, Gbro_3529.
* CoA <=> Acyl-carrier protein. CoA + Apo-[acyl-carrier protein] <=> Adenosine 3',5'-bisphosphate + Acyl-carrier protein (R01625, EC 2.7.8.7). Catalysed by holo-[acyl-carrier protein] synthase: Gbro_1073, Gbro_1995; enterobactin synthetase component D / holo-[acyl-carrier protein] synthase: Gbro_2157.
* Acyl-carrier protein <=> Pantetheine 4'-phosphate. Acyl-carrier protein + H2O <=> Pantetheine 4'-phosphate + Apo-[acyl-carrier protein] (R01623, EC 3.1.4.14). Catalysed by [acyl-carrier-protein] phosphodiesterase: Gbro_2156.
* Pantetheine 4'-phosphate <=> Dephospho-CoA. Dephospho-CoA + H2O <=> Pantetheine 4'-phosphate + AMP (R03036, EC 3.6.1.9). Catalysed by nucleoside triphosphate diphosphatase: Gbro_1561.
* Hexadecanoyl-[acp] <=> Hexadecenoyl-[acyl-carrier protein]. Hexadecanoyl-[acp] + 2 Reduced ferredoxin + Oxygen + 2 H+ <=> Hexadecenoyl-[acyl-carrier protein] + 2 Oxidized ferredoxin + 2 H2O (R08161, EC 1.14.19.2). Catalysed by acyl-[acyl-carrier protein] desaturase: Gbro_1946, Gbro_2141, Gbro_3918; acyl-[acyl-carrier protein] desaturase: Gbro_1664.
* Hexadecanoyl-[acp] <=> Palmitoyl-CoA. Hexadecanoyl-[acp] + CoA <=> Palmitoyl-CoA + Acyl-carrier protein (R10700, EC 2.3.1.-). Catalysed by fatty acid synthase, bacteria type: Gbro_1994.
* Acetoacetyl-CoA <=> Acetoacetate. Succinyl-CoA + Acetoacetate <=> Succinate + Acetoacetyl-CoA (R00410, EC 2.8.3.5). Catalysed by 3-oxoacid CoA-transferase subunit A: Gbro_4164; 3-oxoacid CoA-transferase subunit B: Gbro_4163.
* Acetoacetyl-CoA <=> Acetoacetate. ATP + Acetoacetate + CoA <=> AMP + Diphosphate + Acetoacetyl-CoA (R01357, EC 6.2.1.16). Catalysed by acetoacetyl-CoA synthetase: Gbro_1363.
* Acetoacetyl-CoA <=> (S)-3-Hydroxybutanoyl-CoA. (S)-3-Hydroxybutanoyl-CoA + NADP+ <=> Acetoacetyl-CoA + NADPH + H+ (R01976, EC 1.1.1.157). Catalysed by 3-hydroxybutyryl-CoA dehydrogenase: Gbro_0764, Gbro_4129.
* (S)-3-Hydroxybutanoyl-CoA <=> (R)-3-Hydroxybutanoyl-CoA (R03276, EC 5.1.2.3). Catalysed by 3-hydroxyacyl-CoA dehydrogenase / enoyl-CoA hydratase / 3-hydroxybutyryl-CoA epimerase: Gbro_4503.
* 3-Oxopropanoate <=> beta-Alanine. beta-Alanine + 2-Oxoglutarate <=> 3-Oxopropanoate + L-Glutamate (R00908, EC 2.6.1.19). Catalysed by 4-aminobutyrate aminotransferase: Gbro_4074.
* Propanoyl-CoA <=> Propanoyl phosphate. Propanoyl-CoA + Orthophosphate <=> Propanoyl phosphate + CoA (R00921, EC 2.3.1.8). Catalysed by phosphate acetyltransferase: Gbro_4398.
* Propanoyl-CoA <=> 2-Methylacetoacetyl-CoA. Propanoyl-CoA + Acetyl-CoA <=> CoA + 2-Methylacetoacetyl-CoA (R00927, EC 2.3.1.16). Catalysed by acetyl-CoA acyltransferase: Gbro_3971, Gbro_3993, Gbro_0453, Gbro_0912.
* 2,5-Dichloro-4-oxohex-2-enedioate <=> 2,5-Dichloro-carboxymethylenebut-2-en-4-olide. 2,5-Dichloro-carboxymethylenebut-2-en-4-olide + H2O <=> 2,5-Dichloro-4-oxohex-2-enedioate (R06835, EC 3.1.1.45). Catalysed by carboxymethylenebutenolidase: Gbro_0293.
* L-Glutamate <=> L-Glutamine. L-Glutamine + H2O <=> L-Glutamate + Ammonia (R00256, EC 3.5.1.2, 6.3.5.5). Catalysed by glutaminase: Gbro_0080, Gbro_1945; carbamoyl-phosphate synthase large subunit: Gbro_2340; carbamoyl-phosphate synthase small subunit: Gbro_2339; phosphoribosylformylglycinamidine synthase subunit PurQ / glutaminase: Gbro_0847.
* L-Glutamate <=> D-Glutamate (R00260, EC 5.1.1.3). Catalysed by glutamate racemase: Gbro_1969.
* 2-Oxoglutarate <=> L-Glutamate. 2 L-Glutamate + NADP+ <=> L-Glutamine + 2-Oxoglutarate + NADPH + H+ (R00114, EC 1.4.1.13). Catalysed by glutamate synthase (NADPH) large chain: Gbro_0118, Gbro_2942; glutamate synthase (NADPH) small chain: Gbro_0119, Gbro_2941.
* L-Glutamate <=> (S)-1-Pyrroline-5-carboxylate. (S)-1-Pyrroline-5-carboxylate + NAD+ + 2 H2O <=> L-Glutamate + NADH + H+ (R00707, EC 1.2.1.88). Catalysed by 1-pyrroline-5-carboxylate dehydrogenase: Gbro_1296.
* 2-Oxoglutarate <=> L-Glutamate. L-Glutamate + NAD+ + H2O <=> 2-Oxoglutarate + Ammonia + NADH + H+ (R00243, EC 1.4.1.2). Catalysed by glutamate dehydrogenase: Gbro_2027.
* L-erythro-4-Hydroxyglutamate <=> L-1-Pyrroline-3-hydroxy-5-carboxylate. L-1-Pyrroline-3-hydroxy-5-carboxylate + NAD+ + 2 H2O <=> L-erythro-4-Hydroxyglutamate + NADH + H+ (R04444, EC 1.2.1.88). Catalysed by 1-pyrroline-5-carboxylate dehydrogenase: Gbro_1296.
* L-erythro-4-Hydroxyglutamate <=> L-1-Pyrroline-3-hydroxy-5-carboxylate. L-1-Pyrroline-3-hydroxy-5-carboxylate + NADP+ + 2 H2O <=> L-erythro-4-Hydroxyglutamate + NADPH + H+ (R04445, EC 1.2.1.88). Catalysed by 1-pyrroline-5-carboxylate dehydrogenase: Gbro_1296.
* L-erythro-4-Hydroxyglutamate <=> L-4-Hydroxyglutamate semialdehyde. L-erythro-4-Hydroxyglutamate + NADH + H+ <=> L-4-Hydroxyglutamate semialdehyde + NAD+ + H2O (R05051, EC 1.2.1.88). Catalysed by 1-pyrroline-5-carboxylate dehydrogenase: Gbro_1296.
* Glyoxylate <=> Glycolate. Glycolate + Acceptor <=> Glyoxylate + Reduced acceptor (R00476, EC 1.1.99.14). Catalysed by glycolate dehydrogenase FAD-linked subunit: Gbro_4261.
* Pyridoxine <=> Pyridoxine phosphate. ATP + Pyridoxine <=> ADP + Pyridoxine phosphate (R01909, EC 2.7.1.35). Catalysed by pyridoxine kinase: Gbro_2795.
* Hydroxypyruvate <=> 2-Hydroxy-3-oxopropanoate (R01394, EC 5.3.1.22). Catalysed by hydroxypyruvate isomerase: Gbro_0339.
* (S)-Lactate <=> Acetate. (S)-Lactate + Oxygen <=> Acetate + CO2 + H2O (R00319, EC 1.13.12.4). Catalysed by lactate 2-monooxygenase: Gbro_4523.
* Acetate <=> Acetyl adenylate. ATP + Acetate <=> Diphosphate + Acetyl adenylate (R00316, EC 6.2.1.1). Catalysed by acetyl-CoA synthetase: Gbro_0083, Gbro_0513.
* Acetyl adenylate <=> Acetyl-CoA. Acetyl adenylate + CoA <=> AMP + Acetyl-CoA (R00236, EC 6.2.1.1). Catalysed by acetyl-CoA synthetase: Gbro_0083, Gbro_0513.
* Acetaldehyde <=> Acetate. Acetaldehyde + NAD+ + H2O <=> Acetate + NADH + H+ (R00710, EC 1.2.1.3). Catalysed by aldehyde dehydrogenase (NAD+): Gbro_0958, Gbro_1599, Gbro_3847.
* Acetyl phosphate <=> Acetate. Acetyl phosphate + H2O <=> Acetate + Orthophosphate (R00317, EC 3.6.1.7). Catalysed by acylphosphatase: Gbro_2075.
* Pyruvate <=> Acetyl-CoA. Pyruvate + CoA + NAD+ <=> Acetyl-CoA + CO2 + NADH + H+ (R00209, EC 1.2.1.104). Catalysed by pyruvate dehydrogenase E1 component: Gbro_3119; dihydrolipoyl dehydrogenase: Gbro_0745; pyruvate dehydrogenase E2 component (dihydrolipoyllysine-residue acetyltransferase): Gbro_3074.
* Pyruvate <=> (S)-Lactate. (S)-Lactate + NAD+ <=> Pyruvate + NADH + H+ (R00703, EC 1.1.1.27). Catalysed by L-lactate dehydrogenase: Gbro_1116.
* Pyruvate <=> L-Cysteine. L-Cysteine + H2O <=> Hydrogen sulfide + Pyruvate + Ammonia (R00782, EC 4.4.1.13, 4.4.1.28). Catalysed by cysteine-S-conjugate beta-lyase: Gbro_4791; L-cysteine desulfidase: Gbro_1044.
* L-Cystine <=> Thiocysteine. L-Cystine + H2O <=> Pyruvate + Ammonia + Thiocysteine (R02408, EC 4.4.1.13). Catalysed by cysteine-S-conjugate beta-lyase: Gbro_4791.
* D-Alanine <=> D-Alanyl-D-alanine. ATP + 2 D-Alanine <=> ADP + Orthophosphate + D-Alanyl-D-alanine (R01150, EC 6.3.2.4). Catalysed by D-alanine-D-alanine ligase: Gbro_0407.
* Pyruvate <=> Mercaptopyruvate. Mercaptopyruvate + Thioredoxin <=> Hydrogen sulfide + Pyruvate + Thioredoxin disulfide (R03105, EC 2.8.1.2). Catalysed by thiosulfate/3-mercaptopyruvate sulfurtransferase: Gbro_1835, Gbro_3937, Gbro_4149.
* Pyruvate <=> Acetate. Pyruvate + Ubiquinone + H2O <=> Acetate + Ubiquinol + CO2 (R03145, EC 1.2.5.1). Catalysed by pyruvate dehydrogenase (quinone): Gbro_2788.
* L-Cysteine + [Enzyme]-cysteine <=> [Enzyme]-S-sulfanylcysteine. [Enzyme]-cysteine + L-Cysteine <=> [Enzyme]-S-sulfanylcysteine + L-Alanine (R07460, EC 2.8.1.7). Catalysed by cysteine desulfurase: Gbro_3255.
* Phosphoenolpyruvate <=> Pyruvate. Nucleoside triphosphate + Pyruvate <=> NDP + Phosphoenolpyruvate (R02320, EC 2.7.1.40). Catalysed by pyruvate kinase: Gbro_2940.
* Phosphoenolpyruvate <=> Enolpyruvoyl-2-diphospho-5'-guanosine. Phosphoenolpyruvate + GTP <=> Enolpyruvoyl-2-diphospho-5'-guanosine + Diphosphate (R12646, EC 2.7.7.105). Catalysed by 2-phospho-L-lactate/phosphoenolpyruvate guanylyltransferase: Gbro_3210.
* Enolpyruvoyl-2-diphospho-5'-guanosine <=> Dehydro coenzyme F420-0. Enolpyruvoyl-2-diphospho-5'-guanosine + 7,8-Didemethyl-8-hydroxy-5-deazariboflavin <=> GMP + Dehydro coenzyme F420-0 (R12648, EC 2.7.8.28). Catalysed by LPPG:FO 2-phospho-L-lactate transferase: Gbro_3302.
* Dehydro coenzyme F420-0 <=> Coenzyme F420-0. Coenzyme F420-0 + FMN <=> Dehydro coenzyme F420-0 + Reduced FMN (R12720, EC 1.3.8.17). Catalysed by dehydro coenzyme F420 reductase / coenzyme F420-0:L-glutamate ligase / coenzyme F420-1:gamma-L-glutamate ligase: Gbro_3303.
* Oxaloacetate <=> L-Aspartate. L-Aspartate + H2O + Oxygen <=> Oxaloacetate + Ammonia + Hydrogen peroxide (R00357, EC 1.4.3.16). Catalysed by L-aspartate oxidase: Gbro_4551.
* 2-Oxoglutarate <=> Succinyl-CoA. 2-Oxoglutarate + CoA + NAD+ <=> Succinyl-CoA + CO2 + NADH + H+ (R08549, EC 1.2.1.105). Catalysed by dihydrolipoyl dehydrogenase: Gbro_0745; multifunctional 2-oxoglutarate metabolism enzyme: Gbro_1883.
* D-Glutamate <=> D-Glutamine. D-Glutamine + H2O <=> D-Glutamate + Ammonia (R01579, EC 3.5.1.2). Catalysed by glutaminase: Gbro_0080, Gbro_1945; phosphoribosylformylglycinamidine synthase subunit PurQ / glutaminase: Gbro_0847.
* Lanosterol <=> 4,4-Dimethyl-5alpha-cholesta-8,14,24-trien-3beta-ol. Lanosterol + 6 Reduced ferredoxin + 6 H+ + 3 Oxygen <=> 4,4-Dimethyl-5alpha-cholesta-8,14,24-trien-3beta-ol + Formate + 6 Oxidized ferredoxin + 4 H2O (R12323, EC 1.14.15.36). Catalysed by sterol 14alpha-demethylase: Gbro_3843.
* 2-Hydroxy-2,4-pentadienoate <=> 2-Hydroxy-6-oxonona-2,4-diene-1,9-dioate. 2-Hydroxy-2,4-pentadienoate + Succinate <=> 2-Hydroxy-6-oxonona-2,4-diene-1,9-dioate + H2O (R02603, EC 3.7.1.14). Catalysed by 2-hydroxy-6-oxonona-2,4-dienedioate hydrolase: Gbro_4501.
* 2-Methylpropanoyl-CoA <=> 2-Methylprop-2-enoyl-CoA. 2-Methylpropanoyl-CoA + Acceptor <=> 2-Methylprop-2-enoyl-CoA + Reduced acceptor (R02661, EC 1.3.8.5, 1.3.8.7). Catalysed by acyl-CoA dehydrogenase: Gbro_0906, Gbro_1077, Gbro_1247, Gbro_1690, Gbro_2580, Gbro_3463, Gbro_3830, Gbro_4519, Gbro_4583, Gbro_4826; short-chain 2-methylacyl-CoA dehydrogenase: Gbro_1359.
* 2-Methylprop-2-enoyl-CoA <=> (S)-3-Hydroxyisobutyryl-CoA. 2-Methylprop-2-enoyl-CoA + H2O <=> (S)-3-Hydroxyisobutyryl-CoA (R04224, EC 4.2.1.17). Catalysed by enoyl-CoA hydratase: Gbro_0908, Gbro_3271, Gbro_4172; 3-hydroxyacyl-CoA dehydrogenase / enoyl-CoA hydratase / 3-hydroxybutyryl-CoA epimerase: Gbro_4503.
* (S)-3-Hydroxyisobutyrate <=> (S)-Methylmalonate semialdehyde. (S)-3-Hydroxyisobutyrate + NAD+ <=> (S)-Methylmalonate semialdehyde + NADH + H+ (R05066, EC 1.1.1.31). Catalysed by 3-hydroxyisobutyrate dehydrogenase: Gbro_3900.
* (S)-Methylmalonate semialdehyde <=> Propanoyl-CoA. (S)-Methylmalonate semialdehyde + CoA + NAD+ <=> Propanoyl-CoA + CO2 + NADH + H+ (R00935, EC 1.2.1.27). Catalysed by malonate-semialdehyde dehydrogenase (acetylating) / methylmalonate-semialdehyde dehydrogenase: Gbro_3610, Gbro_3902, Gbro_4600.
* (S)-Methylmalonate semialdehyde <=> Methylmalonate. (S)-Methylmalonate semialdehyde + NAD+ + H2O <=> Methylmalonate + NADH + H+ (R03869, EC 1.2.1.3). Catalysed by aldehyde dehydrogenase (NAD+): Gbro_0958, Gbro_1599, Gbro_3847.
* 2-Phenylacetamide <=> Phenylacetic acid. 2-Phenylacetamide + H2O <=> Phenylacetic acid + Ammonia (R02540, EC 3.5.1.4). Catalysed by amidase: Gbro_0692, Gbro_1942, Gbro_4559.
* Phenylacetic acid <=> Phenylacetaldehyde. Phenylacetaldehyde + NAD+ + H2O <=> Phenylacetic acid + NADH + H+ (R02536, EC 1.2.1.39). Catalysed by phenylacetaldehyde dehydrogenase: Gbro_3822.
* Maleylpyruvate <=> 3-Fumarylpyruvate (R03868, EC 5.2.1.4). Catalysed by maleylpyruvate isomerase: Gbro_3634.
* L-Phenylalanine <=> 2-Phenylacetamide. L-Phenylalanine + Oxygen <=> 2-Phenylacetamide + CO2 (R00698, EC 1.11.1.21). Catalysed by catalase-peroxidase: Gbro_2715.
* 4-Hydroxyphenylacetaldehyde <=> 4-Hydroxyphenylacetate. 4-Hydroxyphenylacetaldehyde + NAD+ + H2O <=> 4-Hydroxyphenylacetate + NADH + H+ (R02695, EC 1.2.1.39). Catalysed by phenylacetaldehyde dehydrogenase: Gbro_3822.
* 4-Hydroxyphenylacetate <=> 3,4-Dihydroxyphenylacetate. 4-Hydroxyphenylacetate + Oxygen + NADH + H+ <=> 3,4-Dihydroxyphenylacetate + NAD+ + H2O (R02698, EC 1.14.14.9). Catalysed by 4-hydroxyphenylacetate 3-monooxygenase: Gbro_1818.
* Mandelonitrile <=> Prunasin. Prunasin + H2O <=> Mandelonitrile + D-Glucose (R02558, EC 3.2.1.21). Catalysed by beta-glucosidase: Gbro_1456.
* Prunasin <=> Amygdalin. Prunasin + D-Glucose <=> Amygdalin + H2O (R02985, EC 3.2.1.21). Catalysed by beta-glucosidase: Gbro_1456.
* Quercetin <=> Isoquercitrin. Isoquercitrin + H2O <=> Quercetin + beta-D-Glucose (R13065, EC 3.2.1.21). Catalysed by beta-glucosidase: Gbro_1456.
* 4-Coumaryl alcohol <=> p-Hydroxyphenyl lignin (R04007, EC 1.11.1.21). Catalysed by catalase-peroxidase: Gbro_2715.
* Coniferyl alcohol <=> Guaiacyl lignin (R02596, EC 1.11.1.21). Catalysed by catalase-peroxidase: Gbro_2715.
* Sinapyl alcohol <=> Syringyl lignin (R03919, EC 1.11.1.21). Catalysed by catalase-peroxidase: Gbro_2715.
* Itaconate <=> Itaconyl-CoA. ATP + Itaconate + CoA <=> ADP + Orthophosphate + Itaconyl-CoA (R02404, EC 6.2.1.5). Catalysed by succinyl-CoA synthetase alpha subunit: Gbro_1342; succinyl-CoA synthetase beta subunit: Gbro_1341.
* 2-Deoxy-5-keto-D-gluconic acid 6-phosphate <=> 2-Deoxy-5-keto-D-gluconic acid. 2-Deoxy-5-keto-D-gluconic acid + ATP <=> 2-Deoxy-5-keto-D-gluconic acid 6-phosphate + ADP (R05661, EC 2.7.1.92). Catalysed by 5-dehydro-2-deoxygluconokinase: Gbro_3605.
* D-Fructose 6-phosphate <=> D-Fructose 1,6-bisphosphate. Diphosphate + D-Fructose 6-phosphate <=> Orthophosphate + D-Fructose 1,6-bisphosphate (R00764, EC 2.7.1.90). Catalysed by ATP-dependent phosphofructokinase / diphosphate-dependent phosphofructokinase: Gbro_3237.
* GTP <=> GMP. GTP + H2O <=> GMP + Diphosphate (R00426, EC 3.6.1.9). Catalysed by nucleoside triphosphate diphosphatase: Gbro_1561.
* GTP <=> Guanosine 3'-diphosphate 5'-triphosphate. ATP + GTP <=> AMP + Guanosine 3'-diphosphate 5'-triphosphate (R00429, EC 2.7.6.5). Catalysed by GTP diphosphokinase / guanosine-3',5'-bis(diphosphate) 3'-diphosphatase: Gbro_2308.
* Guanosine 3'-diphosphate 5'-triphosphate <=> Guanosine 3',5'-bis(diphosphate). Guanosine 3'-diphosphate 5'-triphosphate + H2O <=> Guanosine 3',5'-bis(diphosphate) + Orthophosphate (R03409, EC 3.6.1.11, 3.6.1.40). Catalysed by exopolyphosphatase / guanosine-5'-triphosphate,3'-diphosphate pyrophosphatase: Gbro_0999, Gbro_1573.
* Guanosine 3',5'-bis(diphosphate) <=> GDP. Guanosine 3',5'-bis(diphosphate) + H2O <=> GDP + Diphosphate (R00336, EC 3.1.7.2). Catalysed by GTP diphosphokinase / guanosine-3',5'-bis(diphosphate) 3'-diphosphatase: Gbro_2308.
* GDP <=> GTP. GTP + Pyruvate <=> GDP + Phosphoenolpyruvate (R00430, EC 2.7.1.40). Catalysed by pyruvate kinase: Gbro_2940.
* GTP <=> 3',5'-Cyclic GMP. GTP <=> 3',5'-Cyclic GMP + Diphosphate (R00434, EC 4.6.1.1). Catalysed by adenylate cyclase: Gbro_0577, Gbro_1200, Gbro_2490, Gbro_2634, Gbro_4506.
* Guanosine <=> Guanine. Guanosine + H2O <=> Guanine + D-Ribose (R01677, EC 3.2.2.1). Catalysed by purine nucleosidase: Gbro_2431.
* Guanine <=> GMP. GMP + Diphosphate <=> Guanine + 5-Phospho-alpha-D-ribose 1-diphosphate (R01229, EC 2.4.2.8). Catalysed by hypoxanthine phosphoribosyltransferase: Gbro_4019.
* Xanthosine <=> Xanthine. Xanthosine + H2O <=> Xanthine + D-Ribose (R02143, EC 3.2.2.1). Catalysed by purine nucleosidase: Gbro_2431.
* Xanthine <=> Xanthosine 5'-phosphate. Xanthosine 5'-phosphate + Diphosphate <=> Xanthine + 5-Phospho-alpha-D-ribose 1-diphosphate (R02142, EC 2.4.2.8). Catalysed by hypoxanthine phosphoribosyltransferase: Gbro_4019.
* Xanthosine 5'-phosphate <=> Xanthosine. Xanthosine 5'-phosphate + H2O <=> Xanthosine + Orthophosphate (R02719, EC 3.1.3.5). Catalysed by 5'-nucleotidase: Gbro_0615.
* Xanthosine <=> Xanthine. Xanthosine + Orthophosphate <=> Xanthine + alpha-D-Ribose 1-phosphate (R02297, EC 2.4.2.1). Catalysed by purine-nucleoside phosphorylase: Gbro_1788.
* dGTP <=> dGMP. dGTP + H2O <=> dGMP + Diphosphate (R01855, EC 3.6.1.-). Catalysed by XTP/dITP diphosphohydrolase: Gbro_1972.
* dGTP <=> Deoxyguanosine. dGTP + H2O <=> Deoxyguanosine + Triphosphate (R01856, EC 3.1.5.1). Catalysed by dGTPase: Gbro_3144.
* Deoxyguanosine <=> dGMP. dGMP + H2O <=> Deoxyguanosine + Orthophosphate (R01968, EC 3.1.3.5). Catalysed by 5'-nucleotidase: Gbro_0615.
* Deoxyguanosine <=> Guanine. Deoxyguanosine + Orthophosphate <=> Guanine + 2-Deoxy-D-ribose 1-phosphate (R01969, EC 2.4.2.1). Catalysed by purine-nucleoside phosphorylase: Gbro_1788.
* Dihydrofolate <=> Folate. Dihydrofolate + NAD+ <=> Folate + NADH + H+ (R02235, EC 1.5.1.3). Catalysed by dihydrofolate reductase: Gbro_2177.
* Folate <=> Tetrahydrofolate. Tetrahydrofolate + 2 NAD+ <=> Folate + 2 NADH + 2 H+ (R00937, EC 1.5.1.3). Catalysed by dihydrofolate reductase: Gbro_2177.
* Tetrahydrofolate <=> 10-Formyltetrahydrofolate. 10-Formyltetrahydrofolate + H2O <=> Formate + Tetrahydrofolate (R00944, EC 3.5.1.10). Catalysed by formyltetrahydrofolate deformylase: Gbro_0786.
* Folinic acid <=> 5,10-Methenyltetrahydrofolate. ATP + Folinic acid + H+ <=> ADP + Orthophosphate + 5,10-Methenyltetrahydrofolate (R02301, EC 6.3.3.2). Catalysed by 5-formyltetrahydrofolate cyclo-ligase: Gbro_1412.
* Tetrahydrofolate <=> 10-Formyltetrahydrofolate. L-Methionyl-tRNA + 10-Formyltetrahydrofolate <=> Tetrahydrofolate + N-Formylmethionyl-tRNA (R03940, EC 2.1.2.9). Catalysed by methionyl-tRNA formyltransferase: Gbro_0633, Gbro_2350.
* Tetrahydrofolate <=> 5,10-Methenyltetrahydrofolate. 5'-Phosphoribosylglycinamide + 5,10-Methenyltetrahydrofolate + H2O <=> 5'-Phosphoribosyl-N-formylglycinamide + Tetrahydrofolate (R04326, EC 2.1.2.2). Catalysed by phosphoribosylglycinamide formyltransferase 1: Gbro_1366.
* Folate <=> Tetrahydrofolate. Tetrahydrofolate + 2 NADP+ <=> Folate + 2 NADPH + 2 H+ (R00940, EC 1.5.1.3). Catalysed by dihydrofolate reductase: Gbro_2177.
* Dihydrofolate <=> Folate. Dihydrofolate + NADP+ <=> Folate + NADPH + H+ (R02236, EC 1.5.1.3). Catalysed by dihydrofolate reductase: Gbro_2177.
* L-Methionine <=> Methanethiol. O-Acetyl-L-homoserine + Methanethiol <=> L-Methionine + Acetate (R00651, EC 2.5.1.49). Catalysed by O-acetylhomoserine (thiol)-lyase: Gbro_1761.
* Thiosulfate <=> Sulfite. Thiosulfate + Cyanide ion <=> Sulfite + Thiocyanate (R01931, EC 2.8.1.1). Catalysed by thiosulfate/3-mercaptopyruvate sulfurtransferase: Gbro_1835, Gbro_3937, Gbro_4149.
* Adenylyl sulfate <=> P1,P4-Bis(5'-adenosyl)tetraphosphate. Adenylyl sulfate + ATP <=> Sulfate + P1,P4-Bis(5'-adenosyl)tetraphosphate (R01618, EC 2.7.7.53). Catalysed by ATP adenylyltransferase: Gbro_2288.
* AMP <=> Adenosine. ATP + Adenosine <=> ADP + AMP (R00185, EC 2.7.1.20). Catalysed by adenosine kinase: Gbro_3063.
* Adenosine <=> Adenine. Adenosine + H2O <=> Adenine + D-Ribose (R01245, EC 3.2.2.1). Catalysed by purine nucleosidase: Gbro_2431.
* Adenosine <=> Adenine. Adenosine + Orthophosphate <=> Adenine + alpha-D-Ribose 1-phosphate (R01561, EC 2.4.2.1). Catalysed by purine-nucleoside phosphorylase: Gbro_1788; purine-nucleoside/S-methyl-5'-thioadenosine phosphorylase / adenosine deaminase: Gbro_3013.
* AMP <=> Adenine. AMP + Diphosphate <=> Adenine + 5-Phospho-alpha-D-ribose 1-diphosphate (R00190, EC 2.4.2.7). Catalysed by adenine phosphoribosyltransferase: Gbro_2307.
* P1,P4-Bis(5'-adenosyl)tetraphosphate <=> ADP. ADP + ATP <=> Orthophosphate + P1,P4-Bis(5'-adenosyl)tetraphosphate (R00126, EC 2.7.7.53). Catalysed by ATP adenylyltransferase: Gbro_2288.
* ATP <=> AMP. ATP + H2O <=> AMP + Diphosphate (R00087, EC 3.6.1.9). Catalysed by nucleoside triphosphate diphosphatase: Gbro_1561.
* ATP <=> 3',5'-Cyclic AMP. ATP <=> 3',5'-Cyclic AMP + Diphosphate (R00089, EC 4.6.1.1). Catalysed by adenylate cyclase: Gbro_0577, Gbro_1200, Gbro_2490, Gbro_2634, Gbro_4506.
* 3',5'-Cyclic AMP <=> AMP. 3',5'-Cyclic AMP + H2O <=> AMP (R00191, EC 3.1.4.53). Catalysed by 3',5'-cyclic-AMP phosphodiesterase: Gbro_4534.
* dATP <=> dADP. dATP + Pyruvate <=> dADP + Phosphoenolpyruvate (R01138, EC 2.7.1.40). Catalysed by pyruvate kinase: Gbro_2940.
* dADP <=> dAMP. ATP + dAMP <=> ADP + dADP (R01547, EC 2.7.4.3). Catalysed by adenylate kinase: Gbro_3685.
* dAMP <=> Deoxyadenosine. dAMP + H2O <=> Deoxyadenosine + Orthophosphate (R02088, EC 3.1.3.5). Catalysed by 5'-nucleotidase: Gbro_0615.
* Deoxyadenosine <=> Deoxyinosine. Deoxyadenosine + H2O <=> Deoxyinosine + Ammonia (R02556, EC 3.5.4.4). Catalysed by adenosine deaminase: Gbro_1781.
* Deoxyadenosine <=> Adenine. Deoxyadenosine + Orthophosphate <=> Adenine + 2-Deoxy-D-ribose 1-phosphate (R02557, EC 2.4.2.1). Catalysed by purine-nucleoside phosphorylase: Gbro_1788.
* Dimethyl sulfone <=> Methanesulfonic acid. Dimethyl sulfone + 2 Reduced FMN + 2 Oxygen <=> Methanesulfonic acid + Formaldehyde + 2 FMN + 2 H2O (R10203, EC 1.14.14.35). Catalysed by dimethylsulfone monooxygenase: Gbro_1580.
* Methanesulfonic acid <=> Sulfite. Methanesulfonic acid + Reduced FMN + Oxygen <=> FMN + Sulfite + H2O + Formaldehyde (R10206, EC 1.14.14.34, 1.14.14.5). Catalysed by FMN reductase: Gbro_3727, Gbro_4209; alkanesulfonate monooxygenase: Gbro_1579, Gbro_3410, Gbro_3477.
* Cob(I)yrinate a,c diamide <=> Adenosyl cobyrinate a,c diamide. Cob(I)yrinate a,c diamide + ATP <=> Adenosyl cobyrinate a,c diamide + Triphosphate (R05220, EC 2.5.1.17). Catalysed by cob(I)alamin adenosyltransferase: Gbro_1924; cob(I)alamin adenosyltransferase: Gbro_2135.
* 1-(5'-Phosphoribosyl)-5-amino-4-imidazolecarboxamide <=> 5-Amino-4-imidazolecarboxyamide. 1-(5'-Phosphoribosyl)-5-amino-4-imidazolecarboxamide + Diphosphate <=> 5-Amino-4-imidazolecarboxyamide + 5-Phospho-alpha-D-ribose 1-diphosphate (R04378, EC 2.4.2.7). Catalysed by adenine phosphoribosyltransferase: Gbro_2307.
* Inosine <=> Hypoxanthine. Inosine + H2O <=> Hypoxanthine + D-Ribose (R01770, EC 3.2.2.1). Catalysed by purine nucleosidase: Gbro_2431.
* Hypoxanthine <=> Deoxyinosine. Deoxyinosine + Orthophosphate <=> Hypoxanthine + 2-Deoxy-D-ribose 1-phosphate (R02748, EC 2.4.2.1). Catalysed by purine-nucleoside phosphorylase: Gbro_1788.
* IMP <=> Hypoxanthine. IMP + Diphosphate <=> Hypoxanthine + 5-Phospho-alpha-D-ribose 1-diphosphate (R01132, EC 2.4.2.8). Catalysed by hypoxanthine phosphoribosyltransferase: Gbro_4019.
* IMP <=> GMP. IMP + Ammonia + NADP+ <=> GMP + NADPH + H+ (R01134, EC 1.7.1.7). Catalysed by GMP reductase: Gbro_2763.
* Dimethylallyl diphosphate <=> tRNA containing 6-isopentenyladenosine. Dimethylallyl diphosphate + tRNA adenine <=> Diphosphate + tRNA containing 6-isopentenyladenosine (R01122, EC 2.5.1.75). Catalysed by tRNA dimethylallyltransferase: Gbro_2213.
* 3-Methyl-2-oxobutanoic acid <=> L-Valine. L-Valine + Pyruvate <=> 3-Methyl-2-oxobutanoic acid + L-Alanine (R01215, EC 2.6.1.66). Catalysed by alanine-synthesizing transaminase: Gbro_4338.
* 3-Methyl-2-oxobutanoic acid <=> L-Valine. L-Valine + H2O + NAD+ <=> 3-Methyl-2-oxobutanoic acid + Ammonia + NADH + H+ (R01434, EC 1.4.1.9). Catalysed by leucine dehydrogenase: Gbro_4113.
* (S)-3-Methyl-2-oxopentanoic acid <=> L-Isoleucine. L-Isoleucine + NAD+ + H2O <=> (S)-3-Methyl-2-oxopentanoic acid + Ammonia + NADH + H+ (R02196, EC 1.4.1.9). Catalysed by leucine dehydrogenase: Gbro_4113.
* D-Fructose <=> D-Fructose 6-phosphate. ATP + D-Fructose <=> ADP + D-Fructose 6-phosphate (R00760, EC 2.7.1.4). Catalysed by fructokinase: Gbro_1269.
* D-Fructose 1-phosphate <=> Glycerone phosphate. D-Fructose 1-phosphate <=> Glycerone phosphate + D-Glyceraldehyde (R02568, EC 4.1.2.13). Catalysed by fructose-bisphosphate aldolase, class II: Gbro_4064.
* D-Fructose 1-phosphate <=> D-Fructose 1,6-bisphosphate. ATP + D-Fructose 1-phosphate <=> ADP + D-Fructose 1,6-bisphosphate (R13203, EC 2.7.1.56). Catalysed by 1-phosphofructokinase: Gbro_2218.
* D-Fructose <=> D-Fructose 1-phosphate. Protein N(pi)-phospho-L-histidine + D-Fructose <=> Protein histidine + D-Fructose 1-phosphate (R03232, EC 2.7.1.202). Catalysed by fructose PTS system EIIBC or EIIC component: Gbro_2217.
* beta-D-Glucose <=> beta-D-Glucose 6-phosphate. ATP + beta-D-Glucose <=> ADP + beta-D-Glucose 6-phosphate (R01600, EC 2.7.1.2). Catalysed by glucokinase: Gbro_3041.
* beta-D-Glucose <=> beta-D-Glucose 6-phosphate. Polyphosphate + beta-D-Glucose <=> Polyphosphate + beta-D-Glucose 6-phosphate (R02187, EC 2.7.1.63). Catalysed by polyphosphate glucokinase: Gbro_2246.
* CTP <=> CMP. CTP + H2O <=> CMP + Diphosphate (R00515, EC 3.6.1.9, 3.6.1.-). Catalysed by nucleoside triphosphate diphosphatase: Gbro_1561; nucleoside triphosphate pyrophosphatase: Gbro_1838.
* CMP <=> Cytidine. CMP + H2O <=> Cytidine + Orthophosphate (R00511, EC 3.1.3.5). Catalysed by 5'-nucleotidase: Gbro_0615.
* Cytidine <=> Uridine. Cytidine + H2O <=> Uridine + Ammonia (R01878, EC 3.5.4.5). Catalysed by cytidine deaminase: Gbro_1779.
* CDP <=> CMP. ATP + CMP <=> ADP + CDP (R00512, EC 2.7.4.25). Catalysed by CMP/dCMP kinase: Gbro_2816.
* dCTP <=> dUTP. dCTP + H2O <=> dUTP + Ammonia (R02325, EC 3.5.4.13). Catalysed by dCTP deaminase: Gbro_4348.
* dUDP <=> dUMP. ATP + dUMP <=> ADP + dUDP (R02098, EC 2.7.4.9). Catalysed by dTMP kinase: Gbro_3639.
* L-Serine <=> L-Cysteine. L-Serine + Hydrogen sulfide <=> L-Cysteine + H2O (R00891, EC 4.2.1.22). Catalysed by cystathionine beta-synthase: Gbro_1617.
* L-Serine <=> 5,10-Methylenetetrahydromethanopterin. L-Serine + 5,6,7,8-Tetrahydromethanopterin <=> 5,10-Methylenetetrahydromethanopterin + Glycine + H2O (R09099, EC 2.1.2.1). Catalysed by glycine hydroxymethyltransferase: Gbro_1663, Gbro_1912.
* Chitobiose <=> N-Acetyl-D-glucosamine. Chitobiose + H2O <=> 2 N-Acetyl-D-glucosamine (R00022, EC 3.2.1.52). Catalysed by beta-N-acetylhexosaminidase: Gbro_4457.
* Uroporphyrinogen I <=> Coproporphyrinogen I. Uroporphyrinogen I <=> Coproporphyrinogen I + 4 CO2 (R04972, EC 4.1.1.37). Catalysed by uroporphyrinogen decarboxylase: Gbro_2263.
* Protoporphyrin <=> Magnesium protoporphyrin. ATP + Protoporphyrin + Magnesium cation + H2O <=> ADP + Orthophosphate + Magnesium protoporphyrin + 2 H+ (R03877, EC 6.6.1.1). Catalysed by magnesium chelatase subunit D: Gbro_2134; magnesium chelatase subunit I: Gbro_1378.
* Heme <=> Heme O. Heme + H2O + trans,trans-Farnesyl diphosphate <=> Heme O + Diphosphate (R07411, EC 2.5.1.141). Catalysed by heme o synthase: Gbro_2375.
* Heme O <=> Heme A. Heme O + H2O + 2 Acceptor <=> Heme A + 2 Reduced acceptor (R07412, EC 1.17.99.9). Catalysed by heme a synthase: Gbro_2378.
* Heme <=> Biliverdin. Heme + 6 Reduced ferredoxin + 3 Oxygen + 6 H+ <=> Biliverdin + Fe2+ + CO + 6 Oxidized ferredoxin + 3 H2O (R11579, EC 1.14.15.20). Catalysed by heme oxygenase (biliverdin-producing, ferredoxin): Gbro_3085.
* Hydroxyproline <=> L-1-Pyrroline-3-hydroxy-5-carboxylate. Hydroxyproline + NAD+ <=> L-1-Pyrroline-3-hydroxy-5-carboxylate + NADH + H+ (R03291, EC 1.5.1.2). Catalysed by pyrroline-5-carboxylate reductase: Gbro_1003.
* Hydroxyproline <=> L-1-Pyrroline-3-hydroxy-5-carboxylate. Hydroxyproline + NADP+ <=> L-1-Pyrroline-3-hydroxy-5-carboxylate + NADPH + H+ (R03293, EC 1.5.1.2). Catalysed by pyrroline-5-carboxylate reductase: Gbro_1003.
* alpha-D-Ribose 1-phosphate <=> D-Ribose 5-phosphate (R01057, EC 5.4.2.2). Catalysed by phosphoglucomutase: Gbro_3442.
* UMP <=> UTP. UTP + H2O <=> UMP + Diphosphate (R00662, EC 3.6.1.9, 3.6.1.-). Catalysed by nucleoside triphosphate diphosphatase: Gbro_1561; nucleoside triphosphate pyrophosphatase: Gbro_1838.
* UMP <=> Uridine. UMP + H2O <=> Uridine + Orthophosphate (R00963, EC 3.1.3.5). Catalysed by 5'-nucleotidase: Gbro_0615.
